Inositol phosphate metabolism - Enterobacter sp. SES19
KEGG pathway ente00562
Organism: Enterobacter sp. SES19 (Prokaryotes > Bacteria > Enterobacteria > Enterobacter)
Projected from a reference pathway through KEGG orthologs, so not all of it need apply to this organism.
Only part of this genome's gene assignments is listed here.
Class: Metabolism > Carbohydrate metabolism

## Reactions
  1D-myo-Inositol 3-phosphate => myo-Inositol. 1D-myo-Inositol 3-phosphate + H2O <=> myo-Inositol + Orthophosphate (R01187, EC 3.1.3.25). Catalysed by myo-inositol-1(or 4)-monophosphatase: suhB (GXP72_17195).
  Inositol 1-phosphate => myo-Inositol. Inositol 1-phosphate + H2O <=> myo-Inositol + Orthophosphate (R01185, EC 3.1.3.25). Catalysed by myo-inositol-1(or 4)-monophosphatase: suhB.
  myo-Inositol <=> 2,4,6/3,5-Pentahydroxycyclohexanone. myo-Inositol + NAD+ <=> 2,4,6/3,5-Pentahydroxycyclohexanone + NADH + H+ (R01183, EC 1.1.1.18). Catalysed by myo-inositol 2-dehydrogenase / D-chiro-inositol 1-dehydrogenase: iolG (GXP72_16975).
  2,4,6/3,5-Pentahydroxycyclohexanone <=> 3D-3,5/4-Trihydroxycyclohexane-1,2-dione. 2,4,6/3,5-Pentahydroxycyclohexanone <=> 3D-3,5/4-Trihydroxycyclohexane-1,2-dione + H2O (R02782, EC 4.2.1.44). Catalysed by inosose dehydratase: iolE (GXP72_16945).
  2-Deoxy-5-keto-D-gluconic acid => 2-Deoxy-5-keto-D-gluconic acid 6-phosphate. 2-Deoxy-5-keto-D-gluconic acid + ATP <=> 2-Deoxy-5-keto-D-gluconic acid 6-phosphate + ADP (R05661, EC 2.7.1.92). Catalysed by 5-dehydro-2-deoxygluconokinase: iolC (GXP72_16950).
  Glycerone phosphate => D-Glyceraldehyde 3-phosphate. D-Glyceraldehyde 3-phosphate <=> Glycerone phosphate (R01015, EC 5.3.1.1). Catalysed by triosephosphate isomerase (TIM): tpiA (GXP72_22285).
  myo-Inositol 4-phosphate => myo-Inositol. myo-Inositol 4-phosphate + H2O <=> myo-Inositol + Orthophosphate (R01186, EC 3.1.3.25). Catalysed by myo-inositol-1(or 4)-monophosphatase: suhB.
  1D-chiro-Inositol <=> 1-Keto-D-chiro-inositol. 1D-chiro-Inositol + NAD+ <=> 1-Keto-D-chiro-inositol + NADH + H+ (R09951, EC 1.1.1.369). Catalysed by myo-inositol 2-dehydrogenase / D-chiro-inositol 1-dehydrogenase: iolG.
